One subsystem of AGORA2 Campylobacter coli 90 3, a genome-scale metabolic model of Campylobacter coli 90 3, version 2.01: 4 reactions and 10 genes.

reaction | equation | compartment | EC | gene rule | PMID
2-dehydro-3-deoxy-6-phosphogalactonate aldolase | 2-Dehydro-3-deoxy-D-galactonate 6-phosphate ⇌ Glyceraldehyde 3-phosphate + Pyruvate | cytosol | 4.1.2.21 | WP_002778248.1 or dba or CCO10_RS07830 or WP_002784738.1 | -
UTP-Glucose-1-Phosphate Uridylyltransferase | D-Glucose 1-phosphate + H+ + UTP ⇌ Diphosphate + UDPglucose | cytosol | 2.7.7.9 | galU or CCO10_RS03660 | -
UDPglucose 4-Epimerase | UDPglucose ⇌ UDP-D-galactose(2-) | cytosol | 5.1.3.2 | WP_002783684.1 or CCO10_RS05185 or CCO10_RS00305 | -
1,4-Lactone hydroxyacylhydrolase | 1,4-Lactone + H2O ⇌ 4-Hydroxyacid + H+ | cytosol | - | pth | -

Subsystem: Galactose metabolism